Glycine and Serine Metabolism in an organism or community that the file does not name
Subsystem of SRR9222356.asm1 (Gibbons-Lab/2021_microbiome_course_data), a genome-scale metabolic model of an organism or community that the file does not name. It holds 11 reactions and 12 genes.
The model file names no subsystems; reactions are grouped by the subsystem or pathway that their identifiers have in BiGG, VMH, KEGG or MetaCyc, so a group may be only a fragment of its pathway.

- L-Alanine + Glyoxylate ⇌ Glycine + Pyruvate in the cytosol. Alanine glyoxylate aminotransferase  irreversible (EC 2.6.1.44), encoded by k79_58_74.
- L-Serine + 5,6,7,8-Tetrahydrofolate ⇌ Glycine + H2O + 5,10-Methylenetetrahydrofolate in the cytosol. Glycine hydroxymethyltransferase, reversible (EC 2.1.2.1), encoded by k79_30_13.
- (S)-2-Hydroxyglutarate + Nicotinamide adenine dinucleotide ⇌ 2-Oxoglutarate + H+ + Nicotinamide adenine dinucleotide - reduced in the cytosol. (S)-alpha-hydroxyglutarate dehydrogenase (EC 1.1.1.272, 1.1.1.399), no gene assigned.
- ATP + (R)-Glycerate → D-Glycerate 2-phosphate + ADP + H+ in the cytosol. Glycerate kinase (EC 2.7.1.165, 2.7.1.31), encoded by k79_67_55.
- 3-Phospho-D-glycerate + Nicotinamide adenine dinucleotide → 3-Phosphohydroxypyruvate + H+ + Nicotinamide adenine dinucleotide - reduced in the cytosol. Phosphoglycerate dehydrogenase (EC 1.1.1.95), encoded by k79_53_10.
- 3-Phosphohydroxypyruvate + L-Glutamate → 2-Oxoglutarate + O-Phospho-L-serine in the cytosol. Phosphoserine transaminase (EC 2.6.1.52), encoded by k79_58_74.
- H2O + O-Phospho-L-serine → Phosphate + L-Serine in the cytosol. Phosphoserine phosphatase (L-serine) (EC 3.1.3.3), encoded by k79_119_106 or k79_121_83 or k79_32_3 or k79_58_39.
- L-Serine → Ammonium + Pyruvate in the cytosol. L-serine deaminase (EC 4.3.1.15, 4.3.1.17, 4.3.1.19), encoded by k79_119_15 or k79_124_41.
- H2O + O2 + Sarcosine → Formaldehyde + Glycine + Hydrogen peroxide in the cytosol. Sarcosine oxidase (EC 1.5.3.1), encoded by k79_97_15.
- D-Serine → Ammonium + Pyruvate in the cytosol. D-serine deaminase (EC 4.3.1.18), encoded by k79_124_41.
- Nicotinamide adenine dinucleotide + L-Threonine → L-2-Amino-3-oxobutanoate + H+ + Nicotinamide adenine dinucleotide - reduced in the cytosol. L-threonine dehydrogenase (EC 1.1.1.103), encoded by k79_121_55.